Linoleic acid metabolism in Anaerolinea thermophila (strain DSM 14523 / JCM 11388 / NBRC 100420 / UNI-1)
Subsystem of Path2Models BMID000000140949, a genome-scale metabolic model of Anaerolinea thermophila (strain DSM 14523 / JCM 11388 / NBRC 100420 / UNI-1). It holds 1 reaction and 1 gene.
The model assigns no subsystems; reactions are grouped by the KEGG pathway of their KEGG reaction, so a group may be only a fragment of its pathway. Arrows are two-way because the pipeline did not curate directions.

1. Linoleoyl-CoA,hydrogen-donor:oxygen oxidoreductase, EC 1.14.19.-, 1.14.19.3
   2 H2O + gamma-linolenate + an oxidized electron acceptor ⇌ AH2 + linoleate + dioxygen  (intracellular)
   Genes: MetaCyc_GH0F_2577_MONOMER